De Novo Triacylglycerol Biosynthesis TG(a-21:0/i-14:0/i-20:0) (SMP0106910, PW107951)

Organism: Rattus norvegicus
Category: Metabolic

Description
A triglyceride (TG, triacylglycerol, TAG, or triacylglyceride) is an ester derived from glycerol and three fatty acids. Triglycerides are the main constituents of body fat in humans and other animals, as well as vegetable fat. They are also present in the blood to enable the bidirectional transference of adipose fat and blood glucose from the liver, and are a major component of human skin oils (Wikipedia). De novo biosynthesis of triglycerides is also known as the phosphatidic acid pathway, and it is mainly associated with the liver and adipose tissue. All membrane-localized enzymes are coloured dark green in the image. First, dihydroxyacetone phosphate (or glycerone phosphate) from glycolysis is used by the cytosolic enzyme glycerol-3-phosphate dehydrogenase [NAD(+)] to synthesize sn-glycerol 3-phosphate. Second, the mitochondrial outer membrane enzyme glycerol-3-phosphate acyltransferase esterifies an acyl-group to the sn-1 position of sn-glycerol 3-phosphate to form 1-acyl-sn-glycerol 3-phosphate (lysophosphatidic acid or LPA). The next three steps are localized to the endoplasmic reticulum membrane. The enzyme 1-acyl-sn-glycerol-3-phosphate acyltransferase converts LPA into phosphatidic acid (1,2-diacyl-sn-glycerol 3-phosphate) by esterifying an acyl-group to the sn-2 position of the glycerol backbone. Next, magnesium-dependent phosphatidate phosphatase catalyzes the conversion of phosphatidic acid into diacylglycerol. Last, the enzyme diacylglycerol O-acyltransferase synthesizes triacylglycerol from diacylglycerol and a fatty acyl-CoA.

Reactions and transport
1. NADH + Dihydroxyacetone phosphate + Hydrogen Ion => NAD + Glycerol 3-phosphate; catalysed by Glycerol-3-phosphate dehydrogenase [NAD(+)], cytoplasmic (Gpd1l)
2. Anteisoheneicosanoyl-CoA + Glycerol 3-phosphate => Coenzyme A + LPA(a-21:0/0:0); catalysed by Glycerol-3-phosphate acyltransferase 2, mitochondrial (Gpat2)
3. Transport: LPA(a-21:0/0:0) [Mitochondrial Outer Membrane] => LPA(a-21:0/0:0) [Endoplasmic Reticulum Membrane]
4. Isotetradecanoyl-CoA + LPA(a-21:0/0:0) => Coenzyme A + PA(a-21:0/i-14:0); catalysed by 1-acylglycerol-3-phosphate O-acyltransferase 1
5. Water + PA(a-21:0/i-14:0) => DG(a-21:0/i-14:0/0:0) + Phosphate; catalysed by Lipin 2
6. DG(a-21:0/i-14:0/0:0) + Isoeicosanoyl-CoA => Coenzyme A + TG(a-21:0/i-14:0/i-20:0); catalysed by Diacylglycerol O-acyltransferase (Dgat1)

Linked pathways
Glycolysis via Dihydroxyacetone phosphate

Proteins
Glycerol-3-phosphate dehydrogenase [NAD(+)] (Gpd1l, D3ZAP9); Glycerol-3-phosphate acyltransferase 2, mitochondrial (Gpat2, D3ZI76); 1-acylglycerol-3-phosphate O-acyltransferase 1; Lipin 2; Diacylglycerol O-acyltransferase 1 (Dgat1, Q9ERM3)

Metabolites
Anteisoheneicosanoyl-CoA; Coenzyme A; DG(a-21:0/i-14:0/0:0); Dihydroxyacetone phosphate; Glycerol 3-phosphate; Hydrogen Ion; Isoeicosanoyl-CoA; Isotetradecanoyl-CoA; LPA(a-21:0/0:0); NAD; NADH; PA(a-21:0/i-14:0); Phosphate; TG(a-21:0/i-14:0/i-20:0); Water